Cardiolipin Biosynthesis CL(i-14:0/i-14:0/i-19:0/i-15:0) (SMP0062534, PW063486)

Organism: Homo sapiens
Category: Disease

Summary
Cardiolipin (CL) is an important component of the inner mitochondrial membrane where it constitutes about 20% of the total lipid composition. It is essential for the optimal function of numerous enzymes that are involved in mitochondrial energy metabolism. (Wikipedia) Cardiolipin biosynthesis occurs mainly in the mitochondria, but there also exists an alternative synthesis route for CDP-diacylglycerol that takes place in the endoplasmic reticulum. This second route may supplement this pathway. All membrane-localized enzymes are coloured dark green in the image. First, dihydroxyacetone phosphate (or glycerone phosphate) from glycolysis is used by the cytosolic enzyme glycerol-3-phosphate dehydrogenase [NAD(+)] to synthesize sn-glycerol 3-phosphate. Second, the mitochondrial outer membrane enzyme glycerol-3-phosphate acyltransferase esterifies an acyl-group to the sn-1 position of sn-glycerol 3-phosphate to form 1-acyl-sn-glycerol 3-phosphate (lysophosphatidic acid or LPA). Third, the enzyme 1-acyl-sn-glycerol-3-phosphate acyltransferase converts LPA into phosphatidic acid (PA or 1,2-diacyl-sn-glycerol 3-phosphate) by esterifying an acyl-group to the sn-2 position of the glycerol backbone. PA is then transferred to the inner mitochondrial membrane to continue cardiolipin synthesis. Fourth, magnesium-dependent phosphatidate cytidylyltransferase catalyzes the conversion of PA into CDP-diacylglycerol. Fifth, CDP-diacylglycerol--glycerol-3-phosphate 3-phosphatidyltransferase synthesizes phosphatidylglycerophosphate (PGP). Sixth, phosphatidylglycerophosphatase and protein-tyrosine phosphatase dephosphorylates PGP to form phosphatidylglycerol (PG). Last, cardiolipin synthase catalyzes the synthesis of cardiolipin by transferring a phosphatidyl group from a second CDP-diacylglycerol to PG. It requires a divalent metal cation cofactor. Newly synthesized cardiolipins undergo remodeling, a process carried out by the enzyme tafazzin. A mutated tafazzin gene disrupts this post-synthetic remodeling and causes Barth syndrome (BTHS), an X-linked human disease (PMID: 16973164). BTHS patients seem to lack acyl specificity and consequently, many potential cardiolipin species can exist (PMID: 16226238).

Reactions
1. NADH + Dihydroxyacetone phosphate + Hydrogen Ion => NAD + Glycerol 3-phosphate; enzyme: Glycerol-3-phosphate dehydrogenase [NAD(+)], cytoplasmic (GPD1)
2. Isotetradecanoyl-CoA + Glycerol 3-phosphate => Coenzyme A + LPA(i-14:0/0:0); enzyme: Glycerol-3-phosphate acyltransferase 1, mitochondrial (GPAM)
3. LPA(i-14:0/0:0) + Isotetradecanoyl-CoA => Coenzyme A + PA(i-14:0/i-14:0); enzyme: 1-acyl-sn-glycerol-3-phosphate acyltransferase epsilon (AGPAT5)
4. PA(i-14:0/i-14:0) + Cytidine triphosphate => CDP-DG(i-14:0/i-14:0) + Pyrophosphate; enzyme: Phosphatidate cytidylyltransferase 2 (CDS2); EC 2.7.7.41
5. CDP-DG(i-14:0/i-14:0) + Glycerol 3-phosphate => Cytidine monophosphate + PGP(i-14:0/i-14:0); enzyme: CDP-diacylglycerol--glycerol-3-phosphate 3-phosphatidyltransferase, mitochondrial (PGS1); EC 2.7.8.5
6. PGP(i-14:0/i-14:0) + Water => PG(i-14:0/i-14:0) + Phosphate; enzyme: Phosphatidylglycerophosphatase and protein-tyrosine phosphatase 1 (PTPMT1)
7. PG(i-14:0/i-14:0) + CDP-DG(i-19:0/i-15:0) => Cytidine monophosphate + CL(i-14:0/i-14:0/i-19:0/i-15:0); enzyme: Cardiolipin synthase (CRLS1)

Linked pathways
Glycolysis via Dihydroxyacetone phosphate

Proteins
Phosphatidate cytidylyltransferase 2 (CDS2, O95674); Cardiolipin synthase (CRLS1, Q9UJA2); CDP-diacylglycerol--glycerol-3-phosphate 3-phosphatidyltransferase, mitochondrial (PGS1, Q32NB8); Glycerol-3-phosphate acyltransferase 1, mitochondrial (GPAM, Q9HCL2); Glycerol-3-phosphate dehydrogenase [NAD(+)], cytoplasmic (GPD1, P21695); Phosphatidylglycerophosphatase and protein-tyrosine phosphatase 1 (PTPMT1, Q8WUK0); 1-acyl-sn-glycerol-3-phosphate acyltransferase epsilon (AGPAT5, Q9NUQ2)

Metabolites
CDP-DG(i-14:0/i-14:0); CDP-DG(i-19:0/i-15:0); CL(i-14:0/i-14:0/i-19:0/i-15:0); Coenzyme A; Cytidine monophosphate; Cytidine triphosphate; Dihydroxyacetone phosphate; Glycerol 3-phosphate; Hydrogen Ion; Isotetradecanoyl-CoA; LPA(i-14:0/0:0); NAD; NADH; PA(i-14:0/i-14:0); PG(i-14:0/i-14:0); PGP(i-14:0/i-14:0); Phosphate; Pyrophosphate; Water

References
PMID 16678169, PMID 21173190, PMID 22409430, PMID 18238778, PMID 16460752, PMID 24549054, PMID 7772607, PMID 14702039, PMID 17974005